One subsystem of AGORA2 Helicobacter pylori Hp P 30, a genome-scale metabolic model of Helicobacter pylori Hp P 30, version 2.01: 8 reactions and 8 genes.
Reactions are grouped by the subsystem they have in other AGORA2 strains.

reaction | equation | compartment | EC | gene rule | PMID
Ferrochelatase, Cytosol | Fe2+ + Protoporphyrin -> 2 H+ + Protoheme | cytoplasm | - | AYS07_RS02065 | -
glutamate-1-semialdehyde aminotransferase | L-Glutamate 1-semialdehyde <-> 5-Amino-4-oxopentanoate | cytoplasm | 5.4.3.8 | AYS07_RS04585 | -
Porphobilinogen Synthase | 2 5-Amino-4-oxopentanoate -> 2 H2O + H+ + Porphobilinogen | cytoplasm | 4.2.1.24 | AYS07_RS03875 | -
Hydroxymethylbilane Synthase | H2O + 4 Porphobilinogen -> Hydroxymethylbilane + 4 Ammonium | cytoplasm | 2.5.1.61, 4.3.1.8 | AYS07_RS04250 | -
Uroporphyrinogen-Iii Synthase | Hydroxymethylbilane -> H2O + Uroporphyrinogen III | cytoplasm | 4.2.1.75 | WP_001207006.1 or AYS07_RS02845 | -
Uroporphyrinogen Decarboxylase (Uroporphyrinogen Iii) | 4 H+ + Uroporphyrinogen III -> 4 CO2 + Coproporphyrinogen III | cytoplasm | 4.1.1.37 | AYS07_RS05805 | -
Coproporphyrinogen Oxidase (O2 Required) | Coproporphyrinogen III + 2 H+ + O2 -> 2 CO2 + 2 H2O + Protoporphyrinogen IX | cytoplasm | 1.3.3.3 | AYS07_RS02855 | -
uroporphyrinogen decarboxylase (uroporphyrinogen I) | UroporphyrinogenI + 4 H+ -> 4 CO2 + Coproporphyrinogen I | cytoplasm | 4.1.1.37 | AYS07_RS05805 | -

Subsystem: Heme synthesis